Transport, extracellular in Staphylococcus epidermidis NIHLM023 (part 1 of 2)
Subsystem of AGORA2 Staphylococcus epidermidis NIHLM023, a genome-scale metabolic model of Staphylococcus epidermidis NIHLM023, version 2.01. It holds 172 reactions and 142 genes.

reaction | equation | compartment | EC | gene rule | PMID
2OBUTt2r: 2-Oxobutanoate transport via proton symport, reversible | 2-Oxobutanoate [extracellular space] + H+ [extracellular space] <=> 2-Oxobutanoate [cytosol] + H+ [cytosol] | several | - | - | -
ACALDt: Acetaldehyde Reversible Transport | Acetaldehyde [extracellular space] <=> Acetaldehyde [cytosol] | several | - | - | -
ACGApts: N-Acetyl-D-glucosamine transport via PEP:Pyr PTS | N-acetyl-D-glucosamine [extracellular space] + Phosphoenolpyruvate [cytosol] => N-acetyl-D-glucosamine 6-phosphate(2-) [cytosol] + Pyruvate [cytosol] | several | 2.7.1.69 | HMPREF9983_RS05160 and HMPREF9983_RS06245 and HMPREF9983_RS06245 and unknown gene | -
ACTNdiff: R acetoin diffusion | (R)-Acetoin [extracellular space] <=> (R)-Acetoin [cytosol] | several | - | - | -
ACtr: acetate transporter | Acetate [extracellular space] <=> Acetate [cytosol] | several | - | - | -
ADNCNT3tc: Adenosine Transport Cnt3 | Adenosine [extracellular space] + H+ [extracellular space] <=> Adenosine [cytosol] + H+ [cytosol] | several | - | HMPREF9983_RS02135 | -
ADOCBLabc: Adenosylcobalamin transport via ABC system | Adenosylcobalamin [extracellular space] + ATP [cytosol] + H2O [cytosol] => Adenosylcobalamin [cytosol] + ADP [cytosol] + H+ [cytosol] + phosphate [cytosol] | several | - | 979211.3.124_55.peg | -
AKGt2r: 2-oxoglutarate reversible transport via symport | 2-Oxoglutarate [extracellular space] + H+ [extracellular space] <=> 2-Oxoglutarate [cytosol] + H+ [cytosol] | several | - | HMPREF9983_RS09075 | -
ALAASPabc: L-alanyl-L-aspartate transport via ABC system | L-alanyl-L-aspartate [extracellular space] + ATP [cytosol] + H2O [cytosol] => ADP [cytosol] + L-alanyl-L-aspartate [cytosol] + H+ [cytosol] + phosphate [cytosol] | several | - | HMPREF9983_RS03315 or HMPREF9983_RS03305 or HMPREF9983_RS03310 or HMPREF9983_RS08875 or HMPREF9983_RS03320 | -
ALAGLNabc: L-alanyl-L-glutamine transport via ABC system | L-alanyl-L-glutamine [extracellular space] + ATP [cytosol] + H2O [cytosol] => ADP [cytosol] + L-alanyl-L-glutamine [cytosol] + H+ [cytosol] + phosphate [cytosol] | several | - | HMPREF9983_RS03315 or HMPREF9983_RS03305 or HMPREF9983_RS03310 or HMPREF9983_RS08875 or HMPREF9983_RS03320 | -
ALAGLUabc: L-alanyl-L-glutamate transport via ABC system | L-alanyl-L-glutamate [extracellular space] + ATP [cytosol] + H2O [cytosol] => ADP [cytosol] + L-alanyl-L-glutamate [cytosol] + H+ [cytosol] + phosphate [cytosol] | several | - | HMPREF9983_RS03315 or HMPREF9983_RS03305 or HMPREF9983_RS03310 or HMPREF9983_RS08875 or HMPREF9983_RS03320 | -
ALAGLYabc: L-alanylglycine transport via ABC system | L-alanylglycine [extracellular space] + ATP [cytosol] + H2O [cytosol] => ADP [cytosol] + L-alanylglycine [cytosol] + H+ [cytosol] + phosphate [cytosol] | several | - | HMPREF9983_RS03315 or HMPREF9983_RS03305 or HMPREF9983_RS03310 or HMPREF9983_RS08875 or HMPREF9983_RS03320 | -
ALAHISabc: L-alanyl-L-histidine transport via ABC system | L-alanyl-L-histidine [extracellular space] + ATP [cytosol] + H2O [cytosol] => ADP [cytosol] + L-alanyl-L-histidine [cytosol] + H+ [cytosol] + phosphate [cytosol] | several | - | HMPREF9983_RS03315 or HMPREF9983_RS03305 or HMPREF9983_RS03310 or HMPREF9983_RS08875 or HMPREF9983_RS03320 | -
ALALEUabc: L-alanyl-L-leucine transport via ABC system | L-alanyl-L-leucine [extracellular space] + ATP [cytosol] + H2O [cytosol] => ADP [cytosol] + L-alanyl-L-leucine [cytosol] + H+ [cytosol] + phosphate [cytosol] | several | - | HMPREF9983_RS03315 or HMPREF9983_RS03305 or HMPREF9983_RS03310 or HMPREF9983_RS08875 or HMPREF9983_RS03320 | -
ALAPAT4te: Transport of Alanine via Pat4 | L-alanine [extracellular space] <=> L-alanine [cytosol] | several | - | 979211.3.374.peg or 979211.3.1135.peg or 979211.3.1456.peg | -
ALATHRabc: L-alanyl-L-threonine transport via ABC system | L-alanyl-L-threonine [extracellular space] + ATP [cytosol] + H2O [cytosol] => ADP [cytosol] + L-alanyl-L-threonine [cytosol] + H+ [cytosol] + phosphate [cytosol] | several | - | HMPREF9983_RS03315 or HMPREF9983_RS03305 or HMPREF9983_RS03310 or HMPREF9983_RS08875 or HMPREF9983_RS03320 | -
ALAt2: L-alanine transport in via proton symport | L-alanine [extracellular space] + H+ [extracellular space] => L-alanine [cytosol] + H+ [cytosol] | several | - | HMPREF9983_RS01475 | -
ARBTpts: arbutin transport via PEP:Pyr PTS | Arbutin [extracellular space] + Phosphoenolpyruvate [cytosol] => Arbutin 6-phosphate [cytosol] + Pyruvate [cytosol] | several | - | unknown gene and HMPREF9983_RS05160 and unknown genes | -
ARBabc: L-arabinose transport via ABC system | L-arabinose [extracellular space] + ATP [cytosol] + H2O [cytosol] => ADP [cytosol] + L-arabinose [cytosol] + H+ [cytosol] + phosphate [cytosol] | several | 3.6.3.17 | HMPREF9983_RS08535 | -
ARSENBabc: arsenobetaine transport in via ABC system | Arsenobetaine [extracellular space] + ATP [cytosol] + H2O [cytosol] => ADP [cytosol] + Arsenobetaine [cytosol] + H+ [cytosol] + phosphate [cytosol] | several | - | unknown gene and HMPREF9983_RS04095 and unknown gene | -
ARSENBt2: arsenobetaine transport in via proton symport | Arsenobetaine [extracellular space] + H+ [extracellular space] <=> Arsenobetaine [cytosol] + H+ [cytosol] | several | - | HMPREF9983_RS01445 or HMPREF9983_RS09105 | -
ASO3t: arsenite transport via diffusion | arsenite [extracellular space] <=> arsenite [cytosol] | several | - | (WP_002445751.1 or WP_002497166.1) or (HMPREF9983_RS07470 or HMPREF9983_RS02375) | -
ASO4t: Arsenate transport via permease | arsenate [extracellular space] <=> arsenate [cytosol] | several | - | (WP_002497166.1 or WP_002445751.1) or (HMPREF9983_RS07470 or HMPREF9983_RS02375) | -
ASPt2r: L-aspartate reversible transport via proton symport | L-aspartate [extracellular space] + H+ [extracellular space] <=> L-aspartate [cytosol] + H+ [cytosol] | several | - | HMPREF9983_RS04970 | -
BTNabc: Biotin transport via ABC system | ATP [cytosol] + Biotin [extracellular space] + H2O [cytosol] => ADP [cytosol] + Biotin [cytosol] + H+ [cytosol] + phosphate [cytosol] | several | - | 979211.3.95_16.peg | -
BZAMt2r: Benzamide transport via proton symport | Benzamide [extracellular space] + H+ [extracellular space] <=> Benzamide [cytosol] + H+ [cytosol] | several | - | - | -
BZte: beta-glucuronidase reaction product export Benzoate | benzoate [cytosol] => benzoate [extracellular space] | several | - | - | -
CAt4i: Calcium transport via proton antiport, irreversible | calcium(2+) [extracellular space] + H+ [cytosol] => calcium(2+) [cytosol] + H+ [extracellular space] | several | - | - | -
CD2abc1: cadmium transport out via ABC system | ATP [cytosol] + Cadmium [cytosol] + H2O [cytosol] => ADP [cytosol] + Cadmium [extracellular space] + H+ [cytosol] + phosphate [cytosol] | several | 3.6.3.3, 3.6.3.46 | HMPREF9983_RS01265 or HMPREF9983_RS07435 | -
CD2t6r: cadmium transport out via antiport, reversible | Cadmium [cytosol] + H+ [extracellular space] + potassium [extracellular space] <=> Cadmium [extracellular space] + H+ [cytosol] + potassium [cytosol] | several | - | HMPREF9983_RS01250 | -
Kt1r: potassium transport via uniport reversible (facilitated diffusion) | potassium [extracellular space] <=> potassium [cytosol] | several | - | - | -
Kt3: potassium proton antiporter irreversible | H+ [extracellular space] + potassium [cytosol] => H+ [cytosol] + potassium [extracellular space] | several | - | HMPREF9983_RS05180 | -
ZN2t4: Zinc transport out via antiport | H+ [extracellular space] + potassium [extracellular space] + Zinc [cytosol] <=> H+ [cytosol] + potassium [cytosol] + Zinc [extracellular space] | several | - | HMPREF9983_RS01250 | -
NH4t4: ammonium transport out via K+ antiport | potassium [cytosol] + Ammonium [extracellular space] => potassium [extracellular space] + Ammonium [cytosol] | several | - | HMPREF9983_RS02635 | -
ZNabc: zinc transport via ABC system | ATP [cytosol] + H2O [cytosol] + Zinc [extracellular space] => ADP [cytosol] + H+ [cytosol] + phosphate [cytosol] + Zinc [cytosol] | several | 3.6.3.5 | HMPREF9983_RS07910 and HMPREF9983_RS07915 and (HMPREF9983_RS08815 or HMPREF9983_RS04485) | -
CGLYabc: L-cysteinylglycine transport via ABC system | ATP [cytosol] + L-cysteinylglycine [extracellular space] + H2O [cytosol] => ADP [cytosol] + L-cysteinylglycine [cytosol] + H+ [cytosol] + phosphate [cytosol] | several | - | HMPREF9983_RS03315 or HMPREF9983_RS03305 or HMPREF9983_RS03310 or HMPREF9983_RS08875 or HMPREF9983_RS03320 | -
CHLabc: choline transport via ABC system | ATP [cytosol] + Choline [extracellular space] + H2O [cytosol] => ADP [cytosol] + Choline [cytosol] + H+ [cytosol] + phosphate [cytosol] | several | - | ((HMPREF9983_RS04745 or HMPREF9983_RS08960) and (HMPREF9983_RS04730 or HMPREF9983_RS08945) and (HMPREF9983_RS08955 or HMPREF9983_RS04740) and (HMPREF9983_RS08950 or HMPREF9983_RS04735)) or HMPREF9983_RS04090 | -
CHLt2r: choline transport via proton symport, reversible | Choline [extracellular space] + H+ [extracellular space] <=> Choline [cytosol] + H+ [cytosol] | several | - | HMPREF9983_RS09725 | -
CHOLabc: Choline ABC transport | ATP [cytosol] + Choline sulfate [extracellular space] + H2O [cytosol] => ADP [cytosol] + Choline sulfate [cytosol] + H+ [cytosol] + phosphate [cytosol] | several | - | (HMPREF9983_RS08950 or HMPREF9983_RS04735) and (HMPREF9983_RS08955 or HMPREF9983_RS04740) and (HMPREF9983_RS08945 or HMPREF9983_RS04730) and (HMPREF9983_RS08960 or HMPREF9983_RS04745) | -
CO2t: CO2 Transporter via Diffusion | CO2 [extracellular space] <=> CO2 [cytosol] | several | - | - | -
COBALTt5: cobalt transport in/out via permease (no H+) | Co2+ [cytosol] <=> Co2+ [extracellular space] | several | - | HMPREF9983_RS00940 or HMPREF9983_RS10475 | -
CRNabc: L-carnitine transport via ABC system | ATP [cytosol] + L-Carnitine [extracellular space] + H2O [cytosol] => ADP [cytosol] + L-Carnitine [cytosol] + H+ [cytosol] + phosphate [cytosol] | several | - | (HMPREF9983_RS04735 or HMPREF9983_RS08950) and (HMPREF9983_RS08955 or HMPREF9983_RS04740) and (HMPREF9983_RS08945 or HMPREF9983_RS04730) and (HMPREF9983_RS08960 or HMPREF9983_RS04745) | -
CTBTabc: Crotono-betaine ABC transport | ATP [cytosol] + crotonobetaine [extracellular space] + H2O [cytosol] => ADP [cytosol] + crotonobetaine [cytosol] + H+ [cytosol] + phosphate [cytosol] | several | - | unknown gene and HMPREF9983_RS04095 and unknown gene | -
CYSt2r: L-cysteine reversible transport via proton symport | L-cysteine [extracellular space] + H+ [extracellular space] <=> L-cysteine [cytosol] + H+ [cytosol] | several | - | - | -
CYTDt2r: Cytidine Transport in via Proton Symport, Reversible | Cytidine [extracellular space] + H+ [extracellular space] <=> Cytidine [cytosol] + H+ [cytosol] | several | - | HMPREF9983_RS02135 | -
DACTt3: diacetyl transport out via proton antiport | Diacetyl [cytosol] + H+ [extracellular space] => Diacetyl [extracellular space] + H+ [cytosol] | several | - | - | -
DADNt2r: deoxyadenosine transport in via proton symport reversible | 2-deoxyadenosine [extracellular space] + H+ [extracellular space] <=> 2-deoxyadenosine [cytosol] + H+ [cytosol] | several | - | HMPREF9983_RS02135 and unknown gene | -
DALAt2r: D-Alanine Transport via Proton Symport | D-alanine [extracellular space] + H+ [extracellular space] <=> D-alanine [cytosol] + H+ [cytosol] | several | - | (HMPREF9983_RS09885 or HMPREF9983_RS04795 or HMPREF9983_RS06385) or HMPREF9983_RS01475 or ((HMPREF9983_RS09885 or HMPREF9983_RS04795 or HMPREF9983_RS06385) and unknown gene) | -
DCYTt2r: deoxycytidine transport in via proton symport reversible | Deoxycytidine [extracellular space] + H+ [extracellular space] <=> Deoxycytidine [cytosol] + H+ [cytosol] | several | - | HMPREF9983_RS02135 | -
DEXTRINabc: Dextrin uptake via ABC transporter | ATP [cytosol] + Dextrin [extracellular space] + H2O [cytosol] => ADP [cytosol] + Dextrin [cytosol] + H+ [cytosol] + phosphate [cytosol] | several | - | - | -
DFDCYTDabc: Gemcitabine (2,2-difluorodeoxycytidine) Purine nucleoside ABC transporter | ATP [cytosol] + Gemcitabine [extracellular space] + H2O [cytosol] => ADP [cytosol] + Gemcitabine [cytosol] + H+ [cytosol] + phosphate [cytosol] | several | - | - | -
DFDURIte: 2,2-Difluorodeoxyuridine export | 2,2-Difluorodeoxyuridine [cytosol] => 2,2-Difluorodeoxyuridine [extracellular space] | several | - | - | -
DGSNt2: deoxyguanosine transport in via proton symport | Deoxyguanosine [extracellular space] + H+ [extracellular space] => Deoxyguanosine [cytosol] + H+ [cytosol] | several | - | HMPREF9983_RS02135 | -
DINSt2: deoxyinosine transport in via proton symport | Deoxyinosine [extracellular space] + H+ [extracellular space] => Deoxyinosine [cytosol] + H+ [cytosol] | several | - | HMPREF9983_RS02135 | -
DRIBabc: Deoxyribose transport via ABC system | ATP [cytosol] + 2-deoxy-D-ribose [extracellular space] + H2O [cytosol] => ADP [cytosol] + 2-deoxy-D-ribose [cytosol] + H+ [cytosol] + phosphate [cytosol] | several | - | unknown genes and HMPREF9983_RS04415 | -
DSERt2r: d_Serine transport via proton symport | H+ [extracellular space] + D-serine [extracellular space] <=> H+ [cytosol] + D-serine [cytosol] | several | - | HMPREF9983_RS09885 or HMPREF9983_RS06385 or HMPREF9983_RS04795 | -
DURIt2: deoxyuridine transport in via proton symport | Deoxyuridine [extracellular space] + H+ [extracellular space] => Deoxyuridine [cytosol] + H+ [cytosol] | several | - | HMPREF9983_RS02135 | -
D_LACt2: D-Lactate Transport via Proton Symport | H+ [extracellular space] + D-lactate [extracellular space] <=> H+ [cytosol] + D-lactate [cytosol] | several | - | - | -
ETOHt2r: ethanol reversible transport via proton symport | Ethanol [extracellular space] + H+ [extracellular space] <=> Ethanol [cytosol] + H+ [cytosol] | several | - | - | -
FE2abc: iron (II) transport via ABC system | ATP [cytosol] + Fe2+ [extracellular space] + H2O [cytosol] => ADP [cytosol] + Fe2+ [cytosol] + H+ [cytosol] + phosphate [cytosol] | several | - | HMPREF9983_RS08805 or (HMPREF9983_RS04285 or WP_002447078.1) | -
FE3abc: iron (III) transport via ABC system | ATP [cytosol] + Fe3+ [extracellular space] + H2O [cytosol] => ADP [cytosol] + Fe3+ [cytosol] + H+ [cytosol] + phosphate [cytosol] | several | 3.6.3.30 | - | -
FECRMabc: Ferrichrome transport via ABC module | ATP [cytosol] + Ferrichrome [extracellular space] + H2O [cytosol] => ADP [cytosol] + Ferrichrome [cytosol] + H+ [cytosol] + phosphate [cytosol] | several | - | (HMPREF9983_RS04020 and (HMPREF9983_RS04030 or HMPREF9983_RS04025) and HMPREF9983_RS04015) or (HMPREF9983_RS11295 and HMPREF9983_RS11290) or HMPREF9983_RS11285 | -
FEDCabc: iron (III) dicitrate transport via ABC system | ATP [cytosol] + 2 Citrate [extracellular space] + Fe3+ [extracellular space] + H2O [cytosol] => ADP [cytosol] + 2 Citrate [cytosol] + Fe3+ [cytosol] + H+ [cytosol] + phosphate [cytosol] | several | - | HMPREF9983_RS00690 | -
FOLABCCte: Folate Transport by ABCa11 | ATP [cytosol] + Folate [cytosol] + H2O [cytosol] => ADP [cytosol] + Folate [extracellular space] + H+ [cytosol] + phosphate [cytosol] | several | - | 979211.3.35_26.peg or 979211.3.36_27.peg or 979211.3.37_27.peg | -
FORt2r: formate transport in via proton symport | Formate [extracellular space] + H+ [extracellular space] <=> Formate [cytosol] + H+ [cytosol] | several | - | HMPREF9983_RS04880 | -
FRUpts: D-fructose transport via PEP:Pyr PTS | D-Fructose [extracellular space] + Phosphoenolpyruvate [cytosol] => D-Fructose 1-phosphate [cytosol] + Pyruvate [cytosol] | several | - | HMPREF9983_RS10570 and HMPREF9983_RS05160 and HMPREF9983_RS10570 and unknown gene and HMPREF9983_RS10570 | -
GALTpts: Galactitol transport via PEP:Pyr PTS | galactitol [extracellular space] + Phosphoenolpyruvate [cytosol] => Galactitol 1-phosphate [cytosol] + Pyruvate [cytosol] | several | - | unknown genes and HMPREF9983_RS05160 | -
GAMpts: D-glucosamine transport via PEP:Pyr PTS | D-Glucosamine [extracellular space] + Phosphoenolpyruvate [cytosol] => D-Glucosamine 6-phosphate [cytosol] + Pyruvate [cytosol] | several | - | HMPREF9983_RS05160 and unknown gene | -
GBBTNabc: gbbtn[c] ABC transport | ATP [cytosol] + gamma-butyrobetaine [extracellular space] + H2O [cytosol] => ADP [cytosol] + gamma-butyrobetaine [cytosol] + H+ [cytosol] + phosphate [cytosol] | several | - | unknown gene and HMPREF9983_RS04095 and unknown gene | -
GLCNt2r: D-gluconate transport via proton symport, reversible | D-gluconate [extracellular space] + H+ [extracellular space] <=> D-gluconate [cytosol] + H+ [cytosol] | several | - | HMPREF9983_RS04595 | -
GLCabc: D-glucose transport via ABC system | ATP [cytosol] + D-glucose [extracellular space] + H2O [cytosol] => ADP [cytosol] + D-glucose [cytosol] + H+ [cytosol] + phosphate [cytosol] | several | 3.6.3.17 | HMPREF9983_RS08535 | -
GLCpts: D-glucose transport via PEP:Pyr PTS | D-glucose [extracellular space] + Phosphoenolpyruvate [cytosol] => D-Glucose 6-phosphate [cytosol] + Pyruvate [cytosol] | several | - | (HMPREF9983_RS04345 and (HMPREF9983_RS08510 or HMPREF9983_RS04345) and HMPREF9983_RS04345) or (unknown gene and HMPREF9983_RS04345 and (HMPREF9983_RS08510 or HMPREF9983_RS04345) and HMPREF9983_RS05160 and HMPREF9983_RS04345) | -
GLUabc: L-glutamate transport via ABC system | ATP [cytosol] + L-glutamate [extracellular space] + H2O [cytosol] => ADP [cytosol] + L-glutamate [cytosol] + H+ [cytosol] + phosphate [cytosol] | several | 3.6.3.21 | HMPREF9983_RS05785 | -
GLUt2r: L-glutamate transport via proton symport, reversible | L-glutamate [extracellular space] + H+ [extracellular space] <=> L-glutamate [cytosol] + H+ [cytosol] | several | - | HMPREF9983_RS04970 | -
GLYASNabc: Glycyl-L-asparagine transport via ABC system | ATP [cytosol] + Glycyl-L-asparagine [extracellular space] + H2O [cytosol] => ADP [cytosol] + Glycyl-L-asparagine [cytosol] + H+ [cytosol] + phosphate [cytosol] | several | - | HMPREF9983_RS03315 or HMPREF9983_RS03305 or HMPREF9983_RS03310 or HMPREF9983_RS08875 or HMPREF9983_RS03320 | -
GLYASPabc: Glycyl-L-aspartate transport via ABC system | ATP [cytosol] + Glycyl-L-aspartate [extracellular space] + H2O [cytosol] => ADP [cytosol] + Glycyl-L-aspartate [cytosol] + H+ [cytosol] + phosphate [cytosol] | several | - | HMPREF9983_RS03315 or HMPREF9983_RS03305 or HMPREF9983_RS03310 or HMPREF9983_RS08875 or HMPREF9983_RS03320 | -
GLYBabc: Glycine betaine transport via ABC system | ATP [cytosol] + glycine betaine [extracellular space] + H2O [cytosol] => ADP [cytosol] + glycine betaine [cytosol] + H+ [cytosol] + phosphate [cytosol] | several | - | (unknown gene and HMPREF9983_RS04095 and unknown gene) or HMPREF9983_RS04095 | -
GLYBt2r: Glycine betaine transport via proton symport, reversible | glycine betaine [extracellular space] + H+ [extracellular space] <=> glycine betaine [cytosol] + H+ [cytosol] | several | - | HMPREF9983_RS01445 or HMPREF9983_RS09105 | -
GLYC3Pti: glycerol-3-phosphate transport in via proton symport irreversible | Glycerol 3-phosphate [extracellular space] + H+ [extracellular space] => Glycerol 3-phosphate [cytosol] + H+ [cytosol] | several | - | HMPREF9983_RS04580 or WP_002499900.1 | -
GLYCYSabc: Gly-Cys ABC transporter | ATP [cytosol] + Gly-Cys [extracellular space] + H2O [cytosol] => ADP [cytosol] + Gly-Cys [cytosol] + H+ [cytosol] + phosphate [cytosol] | several | - | HMPREF9983_RS03315 or HMPREF9983_RS03305 or HMPREF9983_RS03310 or HMPREF9983_RS08875 or HMPREF9983_RS03320 | -
GLYCt: Glycerol Transport via Channel | Glycerol [cytosol] <=> Glycerol [extracellular space] | several | - | HMPREF9983_RS10920 | -
GLYGLNabc: Glycyl-L-glutamine transport via ABC system | ATP [cytosol] + Glycyl-L-glutamine [extracellular space] + H2O [cytosol] => ADP [cytosol] + Glycyl-L-glutamine [cytosol] + H+ [cytosol] + phosphate [cytosol] | several | - | HMPREF9983_RS03315 or HMPREF9983_RS03305 or HMPREF9983_RS03310 or HMPREF9983_RS08875 or HMPREF9983_RS03320 | -
GLYGLUabc: Glycyl-L-glutamate transport via ABC system | ATP [cytosol] + Glycyl-L-glutamate [extracellular space] + H2O [cytosol] => ADP [cytosol] + Glycyl-L-glutamate [cytosol] + H+ [cytosol] + phosphate [cytosol] | several | - | HMPREF9983_RS03315 or HMPREF9983_RS03305 or HMPREF9983_RS03310 or HMPREF9983_RS08875 or HMPREF9983_RS03320 | -